Fatty acid biosynthesis in Bifidobacteriaceae bacterium NR016
Subsystem of 2026093.4 (emmamglass/bacterialvaginosis_interactions), a genome-scale metabolic model of Bifidobacteriaceae bacterium NR016. It holds 34 reactions and 8 genes.
The model file names no subsystems; reactions are grouped by the subsystem or pathway that their identifiers have in BiGG, VMH, KEGG or MetaCyc, so a group may be only a fragment of its pathway.
Identifiers like gva:HMPREF0424_1197 are KEGG genes, often of other species, which seem to stand in for this genome's matching genes.

1. 3-Oxo-Dodecanoyl-[Acyl-Carrier Protein] Reductase, EC 1.1.1.100, 2.3.1.85, 2.3.1.86
   D-3-Hydroxydodecanoyl-[acp] + NADP <=> 3-oxododecanoyl-acp + NADPH  (cytosol)
   Genes: gva:HMPREF0424_1197

2. 3-oxo-dodecanoyl-[acyl-carrier protein] synthase, EC 2.3.1.179, 2.3.1.180, 2.3.1.41
   Decanoyl-ACP + Malonyl-acyl-carrierprotein- <=> CO2 + 3-oxododecanoyl-acp + ACP  (cytosol)
   Genes: gva:HMPREF0424_1197 or cell:CBR65_03450

3. 3-oxoacyl-[acyl-carrier-protein] synthase, EC 2.3.1.179, 2.3.1.180, 2.3.1.41
   Myristoyl-ACP + Malonyl-acyl-carrierprotein- <=> 3-oxohexadecanoyl-acp + CO2 + ACP  (cytosol)
   Genes: gva:HMPREF0424_1197 or cell:CBR65_03450

4. (3R)-3-Hydroxypalmitoyl-[acyl-carrier-protein]:NADP+ oxidoreductase, EC 1.1.1.100, 2.3.1.85, 2.3.1.86
   R-3-hydroxypalmitoyl-acyl-carrierprotein- + NADP + 2 H+ <=> NADPH + 3-oxohexadecanoyl-acp  (cytosol)
   Genes: gva:HMPREF0424_1197

5. Acetoacetyl-[Acyl-Carrier Protein] Synthase, EC 2.3.1.179, 2.3.1.180, 2.3.1.41
   Acetyl-ACP + Malonyl-acyl-carrierprotein- <=> Acetoacetyl-ACP + CO2 + ACP  (cytosol)
   Genes: gva:HMPREF0424_1197 or cell:CBR65_03450

6. (3R)-3-Hydroxybutanoyl-[acyl-carrier protein]:NADP+ oxidoreductase, EC 1.1.1.100, 2.3.1.85, 2.3.1.86
   (R)-3-Hydroxybutanoyl-[acyl-carrier protein] + NADP <=> NADPH + Acetoacetyl-ACP  (cytosol)
   Genes: gva:HMPREF0424_1197

7. 3-Oxoacyl-[Acyl-Carrier-Protein] Synthase Homolog, EC 2.3.1.-, 2.3.1.179, 2.3.1.41
   hexadecanoyl-acp + H+ + Malonyl-acyl-carrierprotein- <=> 3-Oxostearoyl-[acp] + CO2 + ACP  (cytosol)
   Genes: gva:HMPREF0424_1197 or cell:CBR65_03450

8. Beta-Ketoacyl-Acp Synthetase, EC 2.3.1.179, 2.3.1.180, 2.3.1.41
   Dodecanoyl-ACP + Malonyl-acyl-carrierprotein- <=> CO2 + 3-oxotetradecanoyl-acp + ACP  (cytosol)
   Genes: gva:HMPREF0424_1197 or cell:CBR65_03450

9. 3-Oxo-Meristoyl-[Acyl-Carrier Protein] Reductase, EC 1.1.1.100, 2.3.1.85, 2.3.1.86
   HMA + NADP <=> 3-oxotetradecanoyl-acp + NADPH  (cytosol)
   Genes: gva:HMPREF0424_1197

10. FabD, EC 2.3.1.39, 2.3.1.85, 2.3.1.86
   Malonyl-CoA + H+ + ACP <=> CoA + Malonyl-acyl-carrierprotein-  (cytosol)
   Genes: gva:HMPREF0424_1197 or bka:AH68_05475

11. 3-oxo-decanoyl-[acyl-carrier protein] synthase, EC 2.3.1.179, 2.3.1.180, 2.3.1.41
   Octanoyl-ACP + Malonyl-acyl-carrierprotein- <=> 3-oxodecanoyl-acp + CO2 + ACP  (cytosol)
   Genes: gva:HMPREF0424_1197 or cell:CBR65_03450

12. (3R)-3-Hydroxydecanoyl-[acyl-carrier-protein]:NADP+ oxidoreductase, EC 1.1.1.100, 2.3.1.85, 2.3.1.86
   (R)-3-Hydroxydecanoyl-[acyl-carrier protein] + NADP <=> NADPH + H+ + 3-oxodecanoyl-acp  (cytosol)
   Genes: gva:HMPREF0424_1197

13. 3-oxoacyl-[acyl-carrier-protein] synthase III, beta-ketoacyl-ACP synthase III / 3-ketoacyl-acyl carrier protein synthase III (KAS III), EC 2.3.1.179, 2.3.1.180, 2.3.1.38
   Acetyl-CoA + ACP <=> CoA + Acetyl-ACP  (cytosol)
   Genes: gva:HMPREF0424_1197

14. 3-oxo-hexanoyl-[acyl-carrier protein] synthase, EC 2.3.1.179, 2.3.1.180, 2.3.1.41
   Butyryl-ACP + Malonyl-acyl-carrierprotein- <=> 3-Oxohexanoyl-[acp] + CO2 + ACP  (cytosol)
   Genes: gva:HMPREF0424_1197 or cell:CBR65_03450

15. 3-Hydroxyhexanoyl-[Acyl-Carrier Protein] Reductase, EC 1.1.1.100, 2.3.1.85, 2.3.1.86
   NADP + D-3-Hydroxyhexanoyl-[acp] <=> NADPH + 3-Oxohexanoyl-[acp]  (cytosol)
   Genes: gva:HMPREF0424_1197

16. 3-oxo-octanoyl-[acyl-carrier protein] synthase, EC 2.3.1.179, 2.3.1.180, 2.3.1.41
   H+ + Hexanoyl-ACP + Malonyl-acyl-carrierprotein- <=> CO2 + 3-oxooctanoyl-acp + ACP  (cytosol)
   Genes: gva:HMPREF0424_1197 or cell:CBR65_03450

17. (3R)-3-Hydroxyoctanoyl-[acyl-carrier-protein]:NADP+ oxidoreductase, EC 1.1.1.100, 2.3.1.85, 2.3.1.86
   (R)-3-Hydroxyoctanoyl-[acyl-carrier protein] + NADP <=> 3-oxooctanoyl-acp + NADPH + H+  (cytosol)
   Genes: gva:HMPREF0424_1197

18. [Acyl-Carrier-Protein] Acetyltransferase
   CoA + H+ + hexadecanoyl-acp <=> Palmitoyl-CoA + ACP  (cytosol)

19. Trans Dodec-2-Enoyl-[Acp] Reductase, EC 1.3.1.9, 2.3.1.86
   Dodecanoyl-ACP + NAD <=> (2E)-Dodecenoyl-[acp] + NADH + 2 H+  (cytosol)
   Genes: gva:HMPREF0424_1197 or sgy:Sgly_3035

20. Fatty-Acid Synthase, EC 2.3.1.85, 2.3.1.86, 4.2.1.58
   D-3-Hydroxydodecanoyl-[acp] <=> H2O + (2E)-Dodecenoyl-[acp]  (cytosol)
   Genes: gva:HMPREF0424_1197

21. 2enoyl-acp reductase (c10:0), EC 1.3.1.9, 2.3.1.86
   Decanoyl-ACP + NAD <=> (2E)-Decenoyl-[acp] + NADH + 2 H+  (cytosol)
   Genes: gva:HMPREF0424_1197 or sgy:Sgly_3035

22. Fatty-Acid Synthase, EC 2.3.1.85, 2.3.1.86, 4.2.1.58
   (R)-3-Hydroxydecanoyl-[acyl-carrier protein] <=> H2O + H+ + (2E)-Decenoyl-[acp]  (cytosol)
   Genes: gva:HMPREF0424_1197

23. Fatty-Acid Synthase, EC 2.3.1.85, 2.3.1.86, 4.2.1.58
   (R)-3-Hydroxyoctanoyl-[acyl-carrier protein] <=> (2E)-Octenoyl-[acp] + H2O  (cytosol)
   Genes: gva:HMPREF0424_1197

24. Trans Oct-2-Enoyl-[Acp] Reductase, EC 1.3.1.9, 2.3.1.86
   Octanoyl-ACP + NAD <=> NADH + H+ + (2E)-Octenoyl-[acp]  (cytosol)
   Genes: gva:HMPREF0424_1197 or sgy:Sgly_3035

25. Fatty-Acid Synthase, EC 2.3.1.85, 2.3.1.86, 4.2.1.59
   HMA <=> (2E)-Tetradecenoyl-[acp] + H2O  (cytosol)
   Genes: gva:HMPREF0424_1197

26. C-acyltransferase(decarboxylating, oxoacyl- and enoyl-reducing), EC 1.3.1.9, 2.3.1.86
   NAD + Myristoyl-ACP <=> NADH + 2 H+ + (2E)-Tetradecenoyl-[acp]  (cytosol)
   Genes: gva:HMPREF0424_1197 or sgy:Sgly_3035

27. 2enoyl-acp reductase (c16:0), EC 1.3.1.9, 2.3.1.86
   NAD + hexadecanoyl-acp <=> (2E)-Hexadecenoyl-[acp] + NADH + H+  (cytosol)
   Genes: gva:HMPREF0424_1197 or sgy:Sgly_3035

28. Fatty-Acid Synthase, EC 2.3.1.85, 2.3.1.86, 4.2.1.61
   2 H+ + R-3-hydroxypalmitoyl-acyl-carrierprotein- <=> H2O + (2E)-Hexadecenoyl-[acp]  (cytosol)
   Genes: gva:HMPREF0424_1197

29. Trans Hex-2-Enoyl-[Acp]-Reductase, EC 1.3.1.9, 2.3.1.86
   Hexanoyl-ACP + NAD <=> (2E)-Hexenoyl-[acp] + NADH + H+  (cytosol)
   Genes: gva:HMPREF0424_1197 or sgy:Sgly_3035

30. Fatty-Acid Synthase, EC 2.3.1.85, 2.3.1.86, 4.2.1.58
   D-3-Hydroxyhexanoyl-[acp] <=> H2O + (2E)-Hexenoyl-[acp]  (cytosol)
   Genes: gva:HMPREF0424_1197

31. 2enoyl-acp reductase (c4:0), EC 1.3.1.9, 2.3.1.86
   Butyryl-ACP + NAD <=> But-2-enoyl-[acyl-carrier protein] + NADH + 2 H+  (cytosol)
   Genes: gva:HMPREF0424_1197 or sgy:Sgly_3035

32. Crotonoyl-[Acyl-Carrier-Protein] Hydratase, EC 4.2.1.58
   (R)-3-Hydroxybutanoyl-[acyl-carrier protein] <=> H2O + But-2-enoyl-[acyl-carrier protein]  (cytosol)
   Genes: gva:HMPREF0424_1197

33. Acyl-Coenzyme A Ligase, EC 6.2.1.3
   Palmitate + ATP + CoA => Palmitoyl-CoA + PPi + AMP + H+  (cytosol)
   Genes: gva:HMPREF0424_0860 or gva:HMPREF0424_0949 or gva:HMPREF0424_0812

34. ACCOACr, EC 6.4.1.2
   ATP + Acetyl-CoA + H2CO3 => ADP + Phosphate + H+ + Malonyl-CoA  (cytosol)
   Genes: gva:HMPREF0424_1199

Genes: gva:HMPREF0424_1197, cell:CBR65_03450, sgy:Sgly_3035, bka:AH68_05475, gva:HMPREF0424_0860, gva:HMPREF0424_0949, gva:HMPREF0424_0812, gva:HMPREF0424_1199